GCF_964251955.1 (pascalaldo/bigg_models_data): Reactions with no subsystem
Organism: an organism or community that the file does not name
189 reactions and 8 genes.

1. AMP deaminase
   AMP + H2O -> IMP + Ammonia  (cytosol)
   Genes: CLOINNGCF_964251955_15485

2. Anthranilate synthase (NH3)
   Chorismate + Ammonia -> Anthranilate + H2O + Pyruvate  (cytosol)
   Genes: CLOINNGCF_964251955_08325

3. Pyruvate acetaldehydetransferase (decarboxylating)
   2 H+ + Pyruvate + Thiamine diphosphate -> 2-(alpha-Hydroxyethyl)thiamine diphosphate + CO2  (cytosol)
   Genes: CLOINNGCF_964251955_11445

4. 2-aceto-2-hydroxybutanoate synthase
   2-(alpha-Hydroxyethyl)thiamine diphosphate + 2-Oxobutanoate -> (S)-2-Aceto-2-hydroxybutanoate + H+ + Thiamine diphosphate  (cytosol)
   Genes: CLOINNGCF_964251955_11445

5. Biomass reaction
   0.000223 10-Formyltetrahydrofolate + 0.513689 L-Alanine + 0.000223 S-Adenosyl-L-methionine + 0.295792 L-Arginine + 0.241055 L-Asparagine + 0.241055 L-Aspartate + 54.1248 ATP + 0.005205 Calcium + 0.005205 Chloride + 0.000576 Coenzyme A + 0.0001 Co2+ + 0.133508 CTP + 0.000709 Copper + 0.09158 L-Cysteine + 0.026166 DATP + 0.027017 DCTP + 0.027017 DGTP + 0.026166 DTTP + 0.000223 Flavin adenine dinucleotide oxidized + 0.006715 Fe2+ + 0.007808 Iron (Fe3+) + 0.26316 L-Glutamine + 0.26316 L-Glutamate + 0.612638 Glycine + 0.215096 GTP + 48.6015 H2O + 0.094738 L-Histidine + 0.290529 L-Isoleucine + 0.195193 Potassium + 0.450531 L-Leucine + 0.343161 L-Lysine + 0.153686 L-Methionine + 0.008675 Magnesium + 0.000223 5,10-Methylenetetrahydrofolate + 0.000691 Manganese + 0.0001 Menaquinol 8 + 0.001831 Nicotinamide adenine dinucleotide + 0.000447 Nicotinamide adenine dinucleotide phosphate + 0.185265 L-Phenylalanine + 0.221055 L-Proline + 0.000223 Pyridoxal 5'-phosphate + 0.000223 Riboflavin C17H20N4O6 + 0.215792 L-Serine + 0.004338 Sulfate + 0.000223 5,6,7,8-Tetrahydrofolate + 0.000223 Thiamine diphosphate + 0.253687 L-Threonine + 0.056843 L-Tryptophan + 0.137896 L-Tyrosine + 0.1 Undecaprenyl-diphospho-N-acetylmuramoyl-(N-acetylglucosamine)-L-ala-D-glu-meso-2,6-diaminopimeloyl-D-ala-D-ala + 0.144104 UTP + 0.423162 L-Valine + 0.000341 Zinc -> 53.95 ADP + 53.95 H+ + 53.9457 Phosphate + 0.773903 Diphosphate  (cytosol)

6. Acetolactate synthase
   2-(alpha-Hydroxyethyl)thiamine diphosphate + Pyruvate -> (S)-2-Acetolactate + H+ + Thiamine diphosphate  (cytosol)
   Genes: CLOINNGCF_964251955_11445

7. CTP synthase (NH3)
   ATP + Ammonia + UTP -> ADP + CTP + H+ + Phosphate  (cytosol)
   Genes: CLOINNGCF_964251955_00285

8. Aldose 1 epimerase
   D-Galactose <-> Alpha D galactose  (cytosol)

9. Galactokinase
   Alpha D galactose + ATP -> ADP + Alpha-D-Galactose 1-phosphate + H+  (cytosol)
   Genes: CLOINNGCF_964251955_16540

10. Glutamine synthetase
   ATP + L-Glutamate + Ammonia -> ADP + L-Glutamine + Phosphate  (cytosol)
   Genes: CLOINNGCF_964251955_01225

11. Carboxylic acid dissociation
   H+ + Bicarbonate <-> Carbonic acid  (cytosol)
   Genes: none (spontaneous)

12. Hydroxymethylbilane synthase
   H2O + 4 Porphobilinogen -> 4 H+ + Hydroxymethylbilane + 4 Ammonia  (cytosol)

13. NADH oxidase, EC 1.6.3.1, 1.6.3.3
   H+ + Nicotinamide adenine dinucleotide - reduced + O2 -> Hydrogen peroxide + Nicotinamide adenine dinucleotide  (cytosol)
   Genes: CLOINNGCF_964251955_10710 and CLOINNGCF_964251955_10715

14. EX_2ameph_e
   2-Aminoethylphosphonate <->  (extracellular space)

15. 2  Hydroxymethyl phenol exchange
   2 Hydroxymethyl phenol <->  (extracellular space)

16. 2 Phosphoglycolate exchange
   2-Phosphoglycolate <->  (extracellular space)

17. 4-Aminobutanoate exchange
   4-Aminobutanoate <->  (extracellular space)

18. 4-Hydroxy-benzyl alcohol exchange
   4-Hydroxy-benzyl alcohol <->  (extracellular space)

19. 5-Dehydro-D-gluconate exchange
   5-Dehydro-D-gluconate <->  (extracellular space)

20. L-alanine-L-glutamate exchange
   L-alanine-L-glutamate <->  (extracellular space)

21. R  3 Hydroxy 4Z decenic acid exchange
   3 Hydroxy 4Z decenic acid <->  (extracellular space)

22. L Arabinitol exchange
   L Arabinitol <->  (extracellular space)

23. Acetoacetate exchange
   Acetoacetate <->  (extracellular space)

24. Acetaldehyde exchange
   Acetaldehyde <->  (extracellular space)

25. N-Acetyl-D-glucosamine exchange
   N-Acetyl-D-glucosamine <->  (extracellular space)

26. N-Acetyl-D-mannosamine exchange
   N-Acetyl-D-mannosamine <->  (extracellular space)

27. EX actn R LPAREN e RPAREN
   R Acetoin <->  (extracellular space)

28. Adenine exchange
   Adenine <->  (extracellular space)

29. Ala L asp L exchange
   Ala L asp L <->  (extracellular space)

30. Ala L glu L exchange
   Ala L glu L <->  (extracellular space)

31. EX_ala_L_thr__L_e
   Ala-L-Thr-L <->  (extracellular space)

32. D-Alanine exchange
   D-Alanine <->  (extracellular space)

33. L-Alanine exchange
   L-Alanine <->  (extracellular space)

34. Ala-gln exchange
   Ala-Gln <->  (extracellular space)

35. Ala-His exchange
   Ala-His <->  (extracellular space)

36. Ala-leu exchange
   Ala-Leu <->  (extracellular space)

37. D-Alanyl-D-alanine exchange
   D-Alanyl-D-alanine <->  (extracellular space)

38. L-alanylglycine exchange
   L-alanylglycine <->  (extracellular space)

39. N-Acetyl-D-glucosamine(anhydrous)N-Acetylmuramic acid exchange
   N-Acetyl-D-glucosamine(anhydrous)N-Acetylmuramic acid <->  (extracellular space)

40. L-Arabinose exchange
   L-Arabinose <->  (extracellular space)

41. Arbutin exchange
   Arbutin <->  (extracellular space)

42. L-Arginine exchange
   L-Arginine <->  (extracellular space)

43. L-Ascorbate exchange
   L-Ascorbate <->  (extracellular space)

44. L-Asparagine exchange
   L-Asparagine <->  (extracellular space)

45. D-Aspartate exchange
   D-Aspartate <->  (extracellular space)

46. L-Aspartate exchange
   L-Aspartate <->  (extracellular space)

47. Beta alanyl L alanine exchange
   Beta alanylL alanine <->  (extracellular space)

48. Beta alanyl beta alanine exchange
   Beta alanyl beta alanine <->  (extracellular space)

49. Beta alanyl L glycine exchange
   Beta alanylL glycine <->  (extracellular space)

50. Beta alanyl L leucine exchange
   Beta alanylL leucine <->  (extracellular space)

51. Beta Alaninamide exchange
   Beta Alaninamide <->  (extracellular space)

52. Biotin exchange
   Biotin <->  (extracellular space)

53. Benzoate exchange
   Benzoate <->  (extracellular space)

54. Calcium exchange, EC 3.6.3.8
   Calcium <->  (extracellular space)

55. Exchange reaction for carnosine
   L-Carnosine <->  (extracellular space)

56. Cellobiose exchange
   Cellobiose <->  (extracellular space)

57. Cys-Gly exchange
   Cys Gly <->  (extracellular space)

58. Choline exchange
   Choline <->  (extracellular space)

59. EX chols LPAREN e RPAREN
   Choline sulfate <->  (extracellular space)

60. Chorismate exchange
   Chorismate <->  (extracellular space)

61. Citrate exchange
   Citrate <->  (extracellular space)

62. Chloride exchange
   Chloride <->  (extracellular space)

63. CO2 exchange
   CO2 <->  (extracellular space)

64. EX co LPAREN e RPAREN
   Carbon monoxide <->  (extracellular space)

65. Co2+ exchange
   Co2+ <->  (extracellular space)

66. Cu2+ exchange
   Copper <->  (extracellular space)

67. L-Cysteine exchange
   L-Cysteine <->  (extracellular space)

68. EX_d23hb_e
   2,3-dihydroxybenzoate <->  (extracellular space)

69. EX_dachi_e
   Diacetylchitobiose <->  (extracellular space)

70. Deoxy D Ribose exchange
   Deoxyribose <->  (extracellular space)

71. Exchange of Flavin adenine dinucleotide oxidized
   Flavin adenine dinucleotide oxidized <->  (extracellular space)

72. Fe2+ exchange
   Fe2+ <->  (extracellular space)

73. Fe3+ exchange
   Iron (Fe3+) <->  (extracellular space)

74. Ferrypyoverdine  P putida KT2440 specific  exchange
   Ferrypyoverdine P putida KT2440 specific <->  (extracellular space)

75. FMN exchange
   FMN C17H19N4O9P <->  (extracellular space)

76. EX fol LPAREN e RPAREN
   Folate <->  (extracellular space)

77. D-Fructose exchange
   D-Fructose <->  (extracellular space)

78. EX_fuc_e
   L-fuculose <->  (extracellular space)

79. Beta D-Galactose exchange
   Beta D-Galactose <->  (extracellular space)

80. D-Galactose exchange
   D-Galactose <->  (extracellular space)

81. D Galactosamine exchange
   D Galactosamine C6H13NO5 <->  (extracellular space)

82. Galactitol exchange
   Galactitol <->  (extracellular space)

83. D-Glucosamine exchange
   D-Glucosamine <->  (extracellular space)

84. D-Glucose exchange
   D-Glucose <->  (extracellular space)

85. EX_glc__aD_e
   Alpha D-glucose <->  (extracellular space)

86. L-Glutamine exchange
   L-Glutamine <->  (extracellular space)

87. L-Glutamate exchange
   L-Glutamate <->  (extracellular space)

88. Gly asn L exchange
   Gly asn L <->  (extracellular space)

89. Gly asp L exchange
   Gly asp L <->  (extracellular space)

90. Gly-cys exchange
   Gly-Cys <->  (extracellular space)

91. Glycine exchange
   Glycine <->  (extracellular space)

92. EX_gly_gln_e
   Gly-Gln <->  (extracellular space)

93. Gly glu L exchange
   Gly glu L <->  (extracellular space)

94. EX_gly_leu_e
   Gly-Leu <->  (extracellular space)

95. Gly-met exchange
   Gly-Met <->  (extracellular space)

96. Gly-Phe exchange
   Gly-Phe <->  (extracellular space)

97. Gly pro L exchange
   Gly pro L C7H12N2O3 <->  (extracellular space)

98. Gly-tyr exchange
   Gly-Tyr <->  (extracellular space)

99. Glycine betaine exchange
   Glycine betaine <->  (extracellular space)

100. Glycerol 3-phosphate exchange
   Glycerol 3-phosphate <->  (extracellular space)

101. EX_glyglygln_e
   Glycine-glycine-glutamine tripeptide <->  (extracellular space)

102. Reduced glutathione exchange
   Reduced glutathione <->  (extracellular space)

103. Guanine exchange
   Guanine <->  (extracellular space)

104. H2 exchange
   Hydrogen <->  (extracellular space)

105. Hydrogen peroxide exchange
   Hydrogen peroxide <->  (extracellular space)

106. H2O exchange
   H2O <->  (extracellular space)

107. Hydrogen sulfide exchange
   Hydrogen sulfide <->  (extracellular space)

108. H+ exchange
   H+ <->  (extracellular space)

109. EX_ham_e
   Hydroxylamine <->  (extracellular space)

110. L-Histidine exchange
   L-Histidine <->  (extracellular space)

111. Hydroquinone exchange
   Hydroquinone <->  (extracellular space)

112. Hypoxanthine exchange
   Hypoxanthine <->  (extracellular space)

113. L-Isoleucine exchange
   L-Isoleucine <->  (extracellular space)

114. Myo-Inositol exchange
   Myo-Inositol <->  (extracellular space)

115. EX_istfrnA_e
   Iron bound extracellular staphyloferrin A <->  (extracellular space)

116. EX_istfrnB_e
   Iron bound extracellular staphyloferrin B <->  (extracellular space)

117. K+ exchange
   Potassium <->  (extracellular space)

118. L-Lactate exchange
   L-Lactate <->  (extracellular space)

119. Lactose exchange
   Lactose <->  (extracellular space)

120. L-Leucine exchange
   L-Leucine <->  (extracellular space)

121. L-Lysine exchange
   L-Lysine <->  (extracellular space)

122. EX_lysglugly_e
   Lysine-glutamine-glycine tripeptide <->  (extracellular space)

123. Alpha Methyl D glucoside exchange
   Alpha Methyl D glucoside <->  (extracellular space)

124. L-Malate exchange
   L-Malate <->  (extracellular space)

125. Maltose exchange
   Maltose <->  (extracellular space)

126. EX malthp LPAREN e RPAREN
   Maltoheptaose <->  (extracellular space)

127. Maltohexaose exchange
   Maltohexaose <->  (extracellular space)

128. Maltotriose exchange
   Maltotriose <->  (extracellular space)

129. D-Mannose exchange
   D-Mannose <->  (extracellular space)

130. 2(alpha-D-Mannosyl)-D-glycerate exchange
   2(alpha-D-Mannosyl)-D-glycerate <->  (extracellular space)

131. Beta Methylglucoside exchange
   Beta Methylglucoside <->  (extracellular space)

132. Methanol exchange
   Methanol <->  (extracellular space)

133. Met L ala L exchange
   Met L ala L C8H16N2O3S <->  (extracellular space)

134. D-Methionine exchange
   D-Methionine <->  (extracellular space)

135. L-Methionine exchange
   L-Methionine <->  (extracellular space)

136. L Methionine S oxide exchange
   L Methionine S oxide <->  (extracellular space)

137. L-methionine-R-sulfoxide exchange
   L-methionine-R-sulfoxide <->  (extracellular space)

138. L-Methionine S-oxide exchange
   L-Methionine Sulfoxide <->  (extracellular space)

139. Mg exchange
   Magnesium <->  (extracellular space)

140. Mn2+ exchange
   Manganese <->  (extracellular space)

141. D-Mannitol exchange
   D-Mannitol <->  (extracellular space)

142. Methanesulfonate exchange
   Methanesulfonate <->  (extracellular space)

143. (2R,4S)-2-methyl-2,3,3,4-tetrahydroxytetrahydrofuran exchange
   (2R,4S)-2-methyl-2,3,3,4-tetrahydroxytetrahydrofuran <->  (extracellular space)

144. Ammonia exchange
   Ammonium <->  (extracellular space)

145. Nitrate exchange
   Nitrate <->  (extracellular space)

146. O2 exchange
   O2 <->  (extracellular space)

147. L-Phenylalanine exchange
   L-Phenylalanine <->  (extracellular space)

148. Protoheme exchange
   Protoheme <->  (extracellular space)

149. Phosphate exchange
   Phosphate <->  (extracellular space)

150. (R)-Pantothenate exchange
   (R)-Pantothenate <->  (extracellular space)

151. Propanoyl phosphate exchange
   Propanoyl phosphate <->  (extracellular space)

152. EX_ppat_e
   Phosphonate <->  (extracellular space)

153. L-Proline exchange
   L-Proline <->  (extracellular space)

154. L-Prolinylglycine exchange
   L-Prolinylglycine <->  (extracellular space)

155. EX_prohisglu_e
   Proline-histidine-glutamine tripeptide <->  (extracellular space)

156. Putrescine exchange
   Putrescine <->  (extracellular space)

157. Pyoverdine  P putida specific  exchange
   Pyoverdine P putida specific <->  (extracellular space)

158. Raffinose exchange
   Raffinose <->  (extracellular space)

159. D-Ribose exchange
   D-Ribose <->  (extracellular space)

160. Riboflavin exchange
   Riboflavin C17H20N4O6 <->  (extracellular space)

161. EX s LPAREN e RPAREN
   Sulfur <->  (extracellular space)

162. Salicin exchange
   Salicin <->  (extracellular space)

163. D-Sorbitol exchange
   D-Sorbitol <->  (extracellular space)

164. Selenate exchange
   Selenate <->  (extracellular space)

165. D-Serine exchange
   D-Serine <->  (extracellular space)

166. L-Serine exchange
   L-Serine <->  (extracellular space)

167. EX_serglugly_e
   Serine-glutamine-glycine tripeptide <->  (extracellular space)

168. Selenite exchange
   Selenite <->  (extracellular space)

169. Sulfate exchange
   Sulfate <->  (extracellular space)

170. Spermidine exchange
   Spermidine <->  (extracellular space)

171. EX_stfrnA_e
   Staphyloferrin A <->  (extracellular space)

172. EX_stfrnB_e
   Staphyloferrin B <->  (extracellular space)

173. Succinate exchange
   Succinate <->  (extracellular space)

174. Sucrose exchange
   Sucrose <->  (extracellular space)

175. Sulfoacetate exchange
   Sulfoacetate <->  (extracellular space)

176. EX_tgt_e
   Tagatose <->  (extracellular space)

177. Thiamin exchange
   Thiamin <->  (extracellular space)

178. L-Threonine exchange
   L-Threonine <->  (extracellular space)

179. Thymine exchange
   Thymine <->  (extracellular space)

180. EX_tmam_e
   Trimethylamine <->  (extracellular space)

181. Trehalose exchange
   Trehalose <->  (extracellular space)

182. L-Tryptophan exchange
   L-Tryptophan <->  (extracellular space)

183. L-Tyrosine exchange
   L-Tyrosine <->  (extracellular space)

184. Uracil exchange
   Uracil <->  (extracellular space)

185. Urea exchange
   Urea <->  (extracellular space)

186. L-Valine exchange
   L-Valine <->  (extracellular space)

187. Xanthine exchange
   Xanthine <->  (extracellular space)

188. D-Xylose exchange
   D-Xylose <->  (extracellular space)

189. Zinc exchange
   Zinc <->  (extracellular space)